UTEX (1) (iGEM-IISERP/Dry-Lab-2021): Valine, leucine and isoleucine degradation
Organism: an organism or community that the file does not name
3 reactions and 2 genes.
The model file names no subsystems; reactions are grouped by the subsystem or pathway that their identifiers have in BiGG, VMH, KEGG or MetaCyc, so a group may be only a fragment of its pathway.

reaction | equation | compartment | EC | gene rule | PMID
rxn00806: L-Leucine:2-oxoglutarate aminotransferase | 2-Oxoglutarate + L-Leucine ⇌ L-Glutamate + 4MOP | cytoplasm | 2.6.1.6 | M744_09945 or M744_11540 | -
rxn00903: L-Valine:2-oxoglutarate aminotransferase | 2-Oxoglutarate + L-Valine ⇌ L-Glutamate + 3-Methyl-2-oxobutanoate | cytoplasm | 2.6.1.42 | M744_09945 or M744_11540 | -
rxn01575: L-Isoleucine:2-oxoglutarate aminotransferase | 2-Oxoglutarate + L-Isoleucine ⇌ L-Glutamate + 3MOP | cytoplasm | 2.6.1.42 | M744_09945 or M744_11540 | -

Genes: M744_09945, M744_11540